One subsystem of AGORA2 Escherichia coli DEC2B, a genome-scale metabolic model of Escherichia coli DEC2B, version 2.01: 17 reactions and 28 genes.

reaction | equation | compartment | EC | gene rule | PMID
5aizc decarboxylase | 5-amino-1-(5-phospho-D-ribosyl)imidazole-4-carboxylate + H+ => 5-amino-1-(5-phospho-D-ribosyl)imidazole + CO2 | cytosol | 4.1.1.21 | (BC68_RS20575 and BC68_RS20570) or BC68_RS20575 or BC68_RS20570 | -
5-Hydroxyisourate amidohydrolase | 5-Hydroxyisourate + H2O <=> 5-Hydroxy-2-oxo-4-ureido-2,5-dihydro-1H-imidazole-5-carboxylate + H+ | cytosol | - | WP_000126543.1 or BC68_RS17625 | -
Adenosine Deaminase | Adenosine + H2O + H+ => Inosine + Ammonium | cytosol | 3.5.4.4 | WP_000567515.1 or BC68_RS15010 | -
Purine-Nucleoside Phosphorylase (Inosine) | Inosine + phosphate <=> Hypoxanthine + alpha-D-Ribose 1-phosphate | cytosol | 2.4.2.1, 2.4.2.15 | BC68_RS23010 or BC68_RS10420 or (WP_000224879.1 or WP_000283878.1) | -
Purine-Nucleoside Phosphorylase (Deoxyinosine) | Deoxyinosine + phosphate <=> 2-Deoxy-D-ribose 1-phosphate + Hypoxanthine | cytosol | 2.4.2.1, 2.4.2.4 | BC68_RS23010 or BC68_RS10420 or (WP_000224879.1 or WP_000283878.1) | -
Purine-Nucleoside Phosphorylase (Deoxyadenosine) | 2-deoxyadenosine + phosphate <=> 2-Deoxy-D-ribose 1-phosphate + Adenine | cytosol | 2.4.2.1 | BC68_RS23010 or BC68_RS10420 or (WP_000283878.1 or WP_000224879.1) | -
Purine-Nucleoside Phosphorylase (Deoxyguanosine) | Deoxyguanosine + phosphate <=> 2-Deoxy-D-ribose 1-phosphate + Guanine | cytosol | 2.4.2.1, 2.4.2.4 | BC68_RS23010 or BC68_RS10420 or (WP_000283878.1 or WP_000224879.1) | -
Guanine Deaminase | Guanine + H2O + H+ => Ammonium + Xanthine | cytosol | 3.5.4.3 | (WP_001339300.1 or BC68_RS08255) or (BC68_RS15010 or WP_000567515.1) | -
Xanthine phosphoribosyltransferase, reversible | Diphosphate + Xanthosine 5-phosphate <=> 5-Phospho-alpha-D-ribose 1-diphosphate + Xanthine | cytosol | 2.4.2.22, 2.4.2.8 | BC68_RS22315 or BC68_RS21720 or WP_001291991.1 | -
Xanthine:NAD+ Oxidoreductase | H2O + NAD+ + Xanthine => H+ + NADH + Urate | cytosol | 1.17.1.4 | BC68_RS08335 and BC68_RS08330 and BC68_RS08325 | -
Purine-Nucleoside Phosphorylase (Guanosine) | Guanosine + phosphate <=> Guanine + alpha-D-Ribose 1-phosphate | cytosol | 2.4.2.1, 2.4.2.15 | BC68_RS23010 or BC68_RS10420 or (WP_000224879.1 or WP_000283878.1) | -
Purine nucleoside:orthophosphate ribosyltransferase | Nebularine + phosphate <=> Purine + alpha-D-Ribose 1-phosphate | cytosol | - | WP_000224879.1 or WP_000283878.1 | -
adenosine hydrolase | Adenosine + H2O => Adenine + D-ribose | cytosol | 3.2.2.8 | BC68_RS22795 or BC68_RS11510 | -
allantoinase | Allantoin + H2O => allantoate + H+ | cytosol | 3.5.2.5 | BC68_RS20625 | -
5-Nucleotidase (IMP) | H2O + IMP => Inosine + phosphate | cytosol | 3.1.3.5, 3.1.3.99 | BC68_RS02485 or BC68_RS20780 or BC68_RS02475 or BC68_RS02490 | -
ureidoglycolate dehydrogenase | NAD+ + (-)-Ureidoglycolate => H+ + NADH + Oxalureate | cytosol | 1.1.1.154 | (BC68_RS20600 or WP_000214546.1 or WP_000703882.1) or (WP_000214546.1 or WP_000703882.1 or BC68_RS20600) | -
(S)-urdglyc[c]:nad[c]P+ oxidoreductase | NADP+ + (-)-Ureidoglycolate <=> H+ + NADPH + Oxalureate | cytosol | 1.1.1.154 | (WP_000703882.1 or WP_000214546.1 or BC68_RS20600) or (BC68_RS20600 or WP_000703882.1 or WP_000214546.1) | -

Subsystem: Purine catabolism